# Metabolic pathways - Thalassomonas actiniarum (part 4 of 8)
KEGG pathway tact01100
Organism: Thalassomonas actiniarum (Prokaryotes > Bacteria > other Gammaproteobacteria > Thalassomonas)
Projected from a reference pathway through KEGG orthologs, so not all of it need apply to this organism.

## UDP-MurNAc biosynthesis, anhMurNAc => UDP-MurNAc (module M00996, complete in this genome)
1. 1,6-Anhydro-N-acetyl-beta-muramate <=> N-Acetylmuramic acid 6-phosphate. ATP + 1,6-Anhydro-N-acetyl-beta-muramate + H2O <=> ADP + N-Acetylmuramic acid 6-phosphate (R12755, EC 2.7.1.170). Catalysed by anhydro-N-acetylmuramic acid kinase: SG35_002975.
2. N-Acetylmuramic acid 6-phosphate <=> N-Acetylmuramate. N-Acetylmuramic acid 6-phosphate + H2O <=> N-Acetylmuramate + Orthophosphate (R11785, EC 3.1.3.105). Catalysed by N-acetyl-D-muramate 6-phosphate phosphatase: SG35_015890.
3. N-Acetylmuramate <=> N-Acetylmuramic acid alpha-1-phosphate. N-Acetylmuramate + ATP <=> N-Acetylmuramic acid alpha-1-phosphate + ADP (R11024, EC 2.7.1.221). Catalysed by N-acetylmuramate 1-kinase: SG35_002530.
4. N-Acetylmuramic acid alpha-1-phosphate <=> UDP-N-acetylmuramate. N-Acetylmuramic acid alpha-1-phosphate + UTP <=> UDP-N-acetylmuramate + Diphosphate (R11025, EC 2.7.7.99). Catalysed by N-acetyl-alpha-D-muramate 1-phosphate uridylyltransferase: SG35_002535.

## Serine biosynthesis, glycerate-3P => serine (module M00020, complete in this genome)
1. 3-Phospho-D-glycerate <=> 3-Phosphonooxypyruvate. 3-Phospho-D-glycerate + NAD+ <=> 3-Phosphonooxypyruvate + NADH + H+ (R01513, EC 1.1.1.95). Catalysed by D-3-phosphoglycerate dehydrogenase / 2-oxoglutarate reductase: serA (SG35_007895).
2. 3-Phosphonooxypyruvate <=> O-Phospho-L-serine. O-Phospho-L-serine + 2-Oxoglutarate <=> 3-Phosphonooxypyruvate + L-Glutamate (R04173, EC 2.6.1.52). Catalysed by phosphoserine aminotransferase: serC.
3. O-Phospho-L-serine <=> L-Serine. O-Phospho-L-serine + H2O <=> L-Serine + Orthophosphate (R00582, EC 3.1.3.3). Catalysed by phosphoserine phosphatase: serB (SG35_005270).

## Proline biosynthesis, glutamate => proline (module M00015, complete in this genome)
1. L-Glutamate <=> L-Glutamyl 5-phosphate. ATP + L-Glutamate <=> ADP + L-Glutamyl 5-phosphate (R00239, EC 2.7.2.11). Catalysed by glutamate 5-kinase: proB (SG35_027840).
2. L-Glutamyl 5-phosphate <=> L-Glutamate 5-semialdehyde. L-Glutamate 5-semialdehyde + Orthophosphate + NADP+ <=> L-Glutamyl 5-phosphate + NADPH + H+ (R03313, EC 1.2.1.41). Catalysed by glutamate-5-semialdehyde dehydrogenase: SG35_027835.
3. L-Glutamate 5-semialdehyde <=> (S)-1-Pyrroline-5-carboxylate. L-Glutamate 5-semialdehyde <=> (S)-1-Pyrroline-5-carboxylate + H2O (R03314). Non-enzymatic.
4. (S)-1-Pyrroline-5-carboxylate <=> L-Proline. L-Proline + NADP+ <=> (S)-1-Pyrroline-5-carboxylate + NADPH + H+ (R01251, EC 1.5.1.2). Catalysed by pyrroline-5-carboxylate reductase: SG35_021880.

## UDP-Glc biosynthesis, Glc => UDP-Glc (module M00549, complete in this genome)
1. alpha-D-Glucose <=> alpha-D-Glucose 6-phosphate. Reaction R01786 (SG35_016100), as in step 1 of module M00001.
2. alpha-D-Glucose 6-phosphate <=> D-Glucose 1-phosphate. D-Glucose 1-phosphate <=> alpha-D-Glucose 6-phosphate (R00959, EC 5.4.2.2). Catalysed by phosphoglucomutase: SG35_010145.
3. D-Glucose 1-phosphate <=> UDP-glucose. UTP + D-Glucose 1-phosphate <=> Diphosphate + UDP-glucose (R00289, EC 2.7.7.9). Catalysed by UTP--glucose-1-phosphate uridylyltransferase: galU (SG35_007920).

## Betaine biosynthesis, choline => betaine (module M00555, complete in this genome)
1. Choline <=> Betaine aldehyde. Choline + Acceptor <=> Betaine aldehyde + Reduced acceptor (R01025, EC 1.1.99.1). Catalysed by choline dehydrogenase: betA (SG35_008625).
2. Betaine aldehyde <=> Betaine. Betaine aldehyde + NAD+ + H2O <=> Betaine + NADH + 2 H+ (R02565, EC 1.2.1.8). Catalysed by betaine-aldehyde dehydrogenase: betB (SG35_008620). Alternatively: Betaine aldehyde + NADP+ + H2O <=> Betaine + NADPH + 2 H+ (R02566, EC 1.2.1.8). Catalysed by betaine-aldehyde dehydrogenase: betB.

## Phosphatidylethanolamine (PE) biosynthesis, PA => PS => PE (module M00093, complete in this genome)
1. Phosphatidate <=> CDP-diacylglycerol. CTP + Phosphatidate <=> Diphosphate + CDP-diacylglycerol (R01799, EC 2.7.7.41). Catalysed by phosphatidate cytidylyltransferase: SG35_020590.
2. CDP-diacylglycerol <=> Phosphatidylserine. CDP-diacylglycerol + L-Serine <=> CMP + Phosphatidylserine (R01800, EC 2.7.8.8). Catalysed by CDP-diacylglycerol---serine O-phosphatidyltransferase: pssA (SG35_002650); CDP-diacylglycerol---serine O-phosphatidyltransferase: pssA (SG35_022115).
3. Phosphatidylserine <=> Phosphatidylethanolamine. Phosphatidylserine <=> Phosphatidylethanolamine + CO2 (R02055, EC 4.1.1.65). Catalysed by phosphatidylserine decarboxylase: psd (SG35_002165), SG35_029630.

## Arginine biosynthesis, ornithine => arginine (module M00844, complete in this genome)
1. Carbamoyl phosphate + L-Ornithine <=> L-Citrulline. Carbamoyl phosphate + L-Ornithine <=> Orthophosphate + L-Citrulline (R01398, EC 2.1.3.3). Catalysed by ornithine carbamoyltransferase: SG35_003250.
2. L-Citrulline + L-Aspartate <=> N-(L-Arginino)succinate. ATP + L-Citrulline + L-Aspartate <=> AMP + Diphosphate + N-(L-Arginino)succinate (R01954, EC 6.3.4.5). Catalysed by argininosuccinate synthase: SG35_003255.
3. N-(L-Arginino)succinate <=> L-Arginine + Fumarate. N-(L-Arginino)succinate <=> Fumarate + L-Arginine (R01086, EC 4.3.2.1). Catalysed by argininosuccinate lyase / amino-acid N-acetyltransferase: argH.

## GDP-Man biosynthesis, Fru-6P => GDP-Man (module M01000, complete in this genome)
1. D-Fructose 6-phosphate <=> D-Mannose 6-phosphate. D-Mannose 6-phosphate <=> D-Fructose 6-phosphate (R00772, EC 5.3.1.8). Catalysed by mannose-1-phosphate guanylyltransferase / mannose-6-phosphate isomerase: SG35_001935.
2. D-Mannose 6-phosphate <=> D-Mannose 1-phosphate (R01818, EC 5.4.2.8). Catalysed by phosphomannomutase: SG35_001940, SG35_023925.
3. D-Mannose 1-phosphate <=> GDP-mannose. GTP + D-Mannose 1-phosphate <=> Diphosphate + GDP-mannose (R00885, EC 2.7.7.13). Catalysed by mannose-1-phosphate guanylyltransferase / mannose-6-phosphate isomerase: SG35_001935.

## Cysteine biosynthesis, serine => cysteine (module M00021, complete in this genome)
1. L-Serine <=> O-Acetyl-L-serine. L-Serine + Acetyl-CoA <=> O-Acetyl-L-serine + CoA (R00586, EC 2.3.1.30). Catalysed by serine O-acetyltransferase: SG35_002020, cysE (SG35_006505).
2. O-Acetyl-L-serine + Hydrogen sulfide <=> L-Cysteine. O-Acetyl-L-serine + Hydrogen sulfide <=> L-Cysteine + Acetate (R00897, EC 2.5.1.47). Catalysed by cysteine synthase: cysK (SG35_010695).

## Glutathione biosynthesis, glutamate => glutathione (module M00118, complete in this genome)
1. L-Glutamate <=> gamma-L-Glutamyl-L-cysteine. ATP + L-Glutamate + L-Cysteine <=> ADP + Orthophosphate + gamma-L-Glutamyl-L-cysteine (R00894, EC 6.3.2.2). Catalysed by glutamate---cysteine ligase: SG35_005720.
2. gamma-L-Glutamyl-L-cysteine <=> Glutathione. ATP + gamma-L-Glutamyl-L-cysteine + Glycine <=> ADP + Orthophosphate + Glutathione (R00497, EC 6.3.2.3). Catalysed by glutathione synthase: gshB (SG35_019335), gshB (SG35_021845).

## Phosphate acetyltransferase-acetate kinase pathway, acetyl-CoA => acetate (module M00579, complete in this genome)
1. Acetyl-CoA <=> Acetyl phosphate. Acetyl-CoA + Orthophosphate <=> CoA + Acetyl phosphate (R00230, EC 2.3.1.8). Catalysed by phosphate acetyltransferase: pta (SG35_016605).
2. Acetyl phosphate <=> Acetate. ATP + Acetate <=> ADP + Acetyl phosphate (R00315, EC 2.7.2.1). Catalysed by acetate kinase: SG35_016600.

## Proline degradation, proline => glutamate (module M00970, complete in this genome)
1. L-Proline <=> (S)-1-Pyrroline-5-carboxylate. L-Proline + Quinone <=> (S)-1-Pyrroline-5-carboxylate + Hydroquinone (R01253, EC 1.5.5.2). Catalysed by RHH-type transcriptional regulator, proline utilization regulon repressor / proline dehydrogenase / delta 1-pyrroline-5-carboxylate dehydrogenase: putA (SG35_002380).
2. (S)-1-Pyrroline-5-carboxylate <=> L-Glutamate 5-semialdehyde. L-Glutamate 5-semialdehyde <=> (S)-1-Pyrroline-5-carboxylate + H2O (R03314). Non-enzymatic.
3. L-Glutamate 5-semialdehyde <=> L-Glutamate. L-Glutamate 5-semialdehyde + NADP+ + H2O <=> L-Glutamate + NADPH + H+ (R13148, EC 1.2.1.88). Catalysed by RHH-type transcriptional regulator, proline utilization regulon repressor / proline dehydrogenase / delta 1-pyrroline-5-carboxylate dehydrogenase: putA.

## UDP-GlcA/GalA biosynthesis, UDP-Glc => UDP-GlcA => UDP-GalA (module M00999, complete in this genome)
1. UDP-glucose <=> UDP-glucuronate. UDP-glucose + H2O + 2 NAD+ <=> UDP-glucuronate + 2 NADH + 2 H+ (R00286, EC 1.1.1.22). Catalysed by UDPglucose 6-dehydrogenase: SG35_007915.
2. UDP-glucuronate <=> UDP-D-galacturonate (R01385, EC 5.1.3.6). Catalysed by UDP-glucuronate 4-epimerase: SG35_002060.

## De novo purine biosynthesis, PRPP + glutamine => IMP (module M00048, partly present)
1. 5-Phospho-alpha-D-ribose 1-diphosphate + L-Glutamine <=> 5-Phosphoribosylamine. 5-Phosphoribosylamine + Diphosphate + L-Glutamate <=> L-Glutamine + 5-Phospho-alpha-D-ribose 1-diphosphate + H2O (R01072, EC 2.4.2.14). Catalysed by amidophosphoribosyltransferase: purF (SG35_009650).
2. 5-Phosphoribosylamine <=> 5'-Phosphoribosylglycinamide. ATP + 5-Phosphoribosylamine + Glycine <=> ADP + Orthophosphate + 5'-Phosphoribosylglycinamide (R04144, EC 6.3.4.13). Catalysed by phosphoribosylamine---glycine ligase: purD (SG35_003420).
3. 5'-Phosphoribosylglycinamide <=> 5'-Phosphoribosyl-N-formylglycinamide. 10-Formyltetrahydrofolate + 5'-Phosphoribosylglycinamide <=> Tetrahydrofolate + 5'-Phosphoribosyl-N-formylglycinamide (R04325, EC 2.1.2.2). Catalysed by phosphoribosylglycinamide formyltransferase 1: purN (SG35_018335).
4. 5'-Phosphoribosyl-N-formylglycinamide <=> 2-(Formamido)-N1-(5'-phosphoribosyl)acetamidine. ATP + 5'-Phosphoribosyl-N-formylglycinamide + L-Glutamine + H2O <=> ADP + Orthophosphate + 2-(Formamido)-N1-(5'-phosphoribosyl)acetamidine + L-Glutamate (R04463, EC 6.3.5.3). Catalysed by phosphoribosylformylglycinamidine synthase: purL (SG35_021925).
5. 2-(Formamido)-N1-(5'-phosphoribosyl)acetamidine <=> Aminoimidazole ribotide. ATP + 2-(Formamido)-N1-(5'-phosphoribosyl)acetamidine <=> ADP + Orthophosphate + Aminoimidazole ribotide (R04208, EC 6.3.3.1). Catalysed by phosphoribosylformylglycinamidine cyclo-ligase: purM (SG35_018330).
6. Aminoimidazole ribotide <=> 5-Carboxyamino-1-(5-phospho-D-ribosyl)imidazole. Reaction R07404. No gene is listed for this step.
7. 5-Carboxyamino-1-(5-phospho-D-ribosyl)imidazole <=> 1-(5-Phospho-D-ribosyl)-5-amino-4-imidazolecarboxylate (R07405, EC 5.4.99.18). Catalysed by 5-(carboxyamino)imidazole ribonucleotide mutase: purE (SG35_000100).
8. 1-(5-Phospho-D-ribosyl)-5-amino-4-imidazolecarboxylate <=> 1-(5'-Phosphoribosyl)-5-amino-4-(N-succinocarboxamide)-imidazole. ATP + 1-(5-Phospho-D-ribosyl)-5-amino-4-imidazolecarboxylate + L-Aspartate <=> ADP + Orthophosphate + 1-(5'-Phosphoribosyl)-5-amino-4-(N-succinocarboxamide)-imidazole (R04591, EC 6.3.2.6). Catalysed by phosphoribosylaminoimidazole-succinocarboxamide synthase: SG35_015620.
9. 1-(5'-Phosphoribosyl)-5-amino-4-(N-succinocarboxamide)-imidazole <=> 1-(5'-Phosphoribosyl)-5-amino-4-imidazolecarboxamide. 1-(5'-Phosphoribosyl)-5-amino-4-(N-succinocarboxamide)-imidazole <=> Fumarate + 1-(5'-Phosphoribosyl)-5-amino-4-imidazolecarboxamide (R04559, EC 4.3.2.2). Catalysed by adenylosuccinate lyase: purB.
10. 1-(5'-Phosphoribosyl)-5-amino-4-imidazolecarboxamide <=> 1-(5'-Phosphoribosyl)-5-formamido-4-imidazolecarboxamide. 10-Formyltetrahydrofolate + 1-(5'-Phosphoribosyl)-5-amino-4-imidazolecarboxamide <=> Tetrahydrofolate + 1-(5'-Phosphoribosyl)-5-formamido-4-imidazolecarboxamide (R04560, EC 2.1.2.3). Catalysed by phosphoribosylaminoimidazolecarboxamide formyltransferase / IMP cyclohydrolase: purH (SG35_003410).
11. 1-(5'-Phosphoribosyl)-5-formamido-4-imidazolecarboxamide <=> IMP. IMP + H2O <=> 1-(5'-Phosphoribosyl)-5-formamido-4-imidazolecarboxamide (R01127, EC 3.5.4.10). Catalysed by phosphoribosylaminoimidazolecarboxamide formyltransferase / IMP cyclohydrolase: purH.

## KDO2-lipid A biosynthesis, Raetz pathway, LpxL-LpxM type (module M00060, partly present)
1. UDP-N-acetyl-alpha-D-glucosamine <=> UDP-3-O-(3-hydroxytetradecanoyl)-N-acetylglucosamine. (3R)-3-Hydroxytetradecanoyl-[acyl-carrier protein] + UDP-N-acetyl-alpha-D-glucosamine <=> Acyl-carrier protein + UDP-3-O-(3-hydroxytetradecanoyl)-N-acetylglucosamine (R04567, EC 2.3.1.129). Catalysed by UDP-N-acetylglucosamine acyltransferase: lpxA (SG35_020555).
2. UDP-3-O-(3-hydroxytetradecanoyl)-N-acetylglucosamine <=> UDP-3-O-(3-hydroxytetradecanoyl)-D-glucosamine. UDP-3-O-(3-hydroxytetradecanoyl)-N-acetylglucosamine + H2O <=> UDP-3-O-(3-hydroxytetradecanoyl)-D-glucosamine + Acetate (R04587, EC 3.5.1.108). Catalysed by UDP-3-O-[3-hydroxymyristoyl] N-acetylglucosamine deacetylase: lpxC (SG35_024860).
3. UDP-3-O-(3-hydroxytetradecanoyl)-D-glucosamine <=> UDP-2,3-bis(3-hydroxytetradecanoyl)glucosamine. UDP-3-O-(3-hydroxytetradecanoyl)-D-glucosamine + (3R)-3-Hydroxytetradecanoyl-[acyl-carrier protein] <=> UDP-2,3-bis(3-hydroxytetradecanoyl)glucosamine + Acyl-carrier protein (R04550, EC 2.3.1.191). Catalysed by UDP-3-O-[3-hydroxymyristoyl] glucosamine N-acyltransferase: lpxD (SG35_020565).
4. UDP-2,3-bis(3-hydroxytetradecanoyl)glucosamine <=> Lipid X. UDP-2,3-bis(3-hydroxytetradecanoyl)glucosamine + H2O <=> UMP + Lipid X (R04549, EC 3.6.1.54). Catalysed by UDP-2,3-diacylglucosamine hydrolase: SG35_009675.
5. UDP-2,3-bis(3-hydroxytetradecanoyl)glucosamine + Lipid X <=> Lipid A disaccharide. UDP-2,3-bis(3-hydroxytetradecanoyl)glucosamine + Lipid X <=> UDP + Lipid A disaccharide (R04606, EC 2.4.1.182). Catalysed by lipid-A-disaccharide synthase: lpxB (SG35_020550).
6. Lipid A disaccharide <=> 2,3,2'3'-Tetrakis(3-hydroxytetradecanoyl)-D-glucosaminyl-1,6-beta-D-glucosamine 1,4'-bisphosphate. ATP + Lipid A disaccharide <=> ADP + 2,3,2'3'-Tetrakis(3-hydroxytetradecanoyl)-D-glucosaminyl-1,6-beta-D-glucosamine 1,4'-bisphosphate (R04657, EC 2.7.1.130). Catalysed by tetraacyldisaccharide 4'-kinase: SG35_008430.
7. 2,3,2'3'-Tetrakis(3-hydroxytetradecanoyl)-D-glucosaminyl-1,6-beta-D-glucosamine 1,4'-bisphosphate <=> 3-Deoxy-D-manno-octulosonyl-lipid IV(A). 2,3,2'3'-Tetrakis(3-hydroxytetradecanoyl)-D-glucosaminyl-1,6-beta-D-glucosamine 1,4'-bisphosphate + CMP-3-deoxy-D-manno-octulosonate <=> 3-Deoxy-D-manno-octulosonyl-lipid IV(A) + CMP (R04658, EC 2.4.99.12). Catalysed by 3-deoxy-D-manno-octulosonic-acid transferase: waaA (SG35_027560).
8. 3-Deoxy-D-manno-octulosonyl-lipid IV(A) <=> KDO2-lipid IVA. 3-Deoxy-D-manno-octulosonyl-lipid IV(A) + CMP-3-deoxy-D-manno-octulosonate <=> KDO2-lipid IVA + CMP (R05074, EC 2.4.99.13). Catalysed by 3-deoxy-D-manno-octulosonic-acid transferase: waaA.
9. KDO2-lipid IVA <=> Lauroyl-KDO2-lipid IV(A). Dodecanoyl-[acyl-carrier protein] + KDO2-lipid IVA <=> Lauroyl-KDO2-lipid IV(A) + Acyl-carrier protein (R05146, EC 2.3.1.241). Catalysed by Kdo2-lipid IVA lauroyltransferase/acyltransferase: lpxL (SG35_006200).
10. Lauroyl-KDO2-lipid IV(A) <=> KDO2-lipid A. Reaction R05075. No gene is listed for this step.

## Photorespiration (module M00532, partly present)
1. D-Ribulose 1,5-bisphosphate <=> 2-Phosphoglycolate + 3-Phospho-D-glycerate. Reaction R03140. No gene is listed for this step.
2. 2-Phosphoglycolate <=> Glycolate. 2-Phosphoglycolate + H2O <=> Glycolate + Orthophosphate (R01334, EC 3.1.3.18). Catalysed by phosphoglycolate phosphatase: SG35_016820.
3. Glycolate + Oxygen <=> Glyoxylate + Hydrogen peroxide. Reaction R00475. No gene is listed for this step.
4. Hydrogen peroxide => Oxygen. Reaction R00009. No gene is listed for this step.
5. From the product of step 3: Glyoxylate + L-Glutamate <=> 2-Oxoglutarate + Glycine. Glycine + 2-Oxoglutarate <=> Glyoxylate + L-Glutamate (R00372, EC 2.6.1.44). Catalysed by alanine-glyoxylate transaminase / serine-glyoxylate transaminase / serine-pyruvate transaminase: SG35_020370, SG35_026970.
Alternative to step 5: Glyoxylate <=> Glycine. L-Alanine + Glyoxylate <=> Pyruvate + Glycine (R00369, EC 2.6.1.44). Catalysed by alanine-glyoxylate transaminase / serine-glyoxylate transaminase / serine-pyruvate transaminase: SG35_020370, SG35_026970.
6. Glycine <=> L-Serine. 5,10-Methylenetetrahydrofolate + Glycine + H2O <=> Tetrahydrofolate + L-Serine (R00945, EC 2.1.2.1). Catalysed by glycine hydroxymethyltransferase: SG35_005545.
7. L-Serine + Glyoxylate <=> Hydroxypyruvate + Glycine (R00588, EC 2.6.1.45). Catalysed by alanine-glyoxylate transaminase / serine-glyoxylate transaminase / serine-pyruvate transaminase: SG35_020370, SG35_026970.
8. Hydroxypyruvate <=> D-Glycerate. D-Glycerate + NAD+ <=> Hydroxypyruvate + NADH + H+ (R01388, EC 1.1.1.29, 1.1.1.81). Catalysed by glycerate dehydrogenase: SG35_004305; glyoxylate/hydroxypyruvate reductase: SG35_007320. Alternatively: D-Glycerate + NADP+ <=> Hydroxypyruvate + NADPH + H+ (R01392, EC 1.1.1.79, 1.1.1.81). Catalysed by glyoxylate/hydroxypyruvate reductase: SG35_007320.
9. D-Glycerate <=> 3-Phospho-D-glycerate. ATP + D-Glycerate <=> ADP + 3-Phospho-D-glycerate (R01514, EC 2.7.1.31). Catalysed by D-glycerate 3-kinase: SG35_006295.
10. From the product of step 7: Glycine <=> Ammonia. Reaction R01221 (gcvP, SG35_008515, lpdA, gcvT, gcvH), as in step 4 of module M00621.

## C5 isoprenoid biosynthesis, non-mevalonate pathway (module M00096, partly present)
1. D-Glyceraldehyde 3-phosphate + Pyruvate <=> 1-Deoxy-D-xylulose 5-phosphate. Pyruvate + D-Glyceraldehyde 3-phosphate <=> 1-Deoxy-D-xylulose 5-phosphate + CO2 (R05636, EC 2.2.1.7). Catalysed by 1-deoxy-D-xylulose-5-phosphate synthase: dxs (SG35_005640).
2. 1-Deoxy-D-xylulose 5-phosphate <=> 2-C-Methyl-D-erythritol 4-phosphate. 2-C-Methyl-D-erythritol 4-phosphate + NADP+ <=> 1-Deoxy-D-xylulose 5-phosphate + NADPH + H+ (R05688, EC 1.1.1.267). Catalysed by 1-deoxy-D-xylulose-5-phosphate reductoisomerase: ispC (SG35_020585).
3. 2-C-Methyl-D-erythritol 4-phosphate <=> 4-(Cytidine 5'-diphospho)-2-C-methyl-D-erythritol. 2-C-Methyl-D-erythritol 4-phosphate + CTP <=> 4-(Cytidine 5'-diphospho)-2-C-methyl-D-erythritol + Diphosphate (R05633, EC 2.7.7.60). Catalysed by 2-C-methyl-D-erythritol 4-phosphate cytidylyltransferase: ispD (SG35_005160).
4. 4-(Cytidine 5'-diphospho)-2-C-methyl-D-erythritol <=> 2-Phospho-4-(cytidine 5'-diphospho)-2-C-methyl-D-erythritol. 4-(Cytidine 5'-diphospho)-2-C-methyl-D-erythritol + ATP <=> 2-Phospho-4-(cytidine 5'-diphospho)-2-C-methyl-D-erythritol + ADP (R05634, EC 2.7.1.148). Catalysed by 4-diphosphocytidyl-2-C-methyl-D-erythritol kinase: ispE (SG35_020785).
5. 2-Phospho-4-(cytidine 5'-diphospho)-2-C-methyl-D-erythritol <=> 2-C-Methyl-D-erythritol 2,4-cyclodiphosphate. 2-Phospho-4-(cytidine 5'-diphospho)-2-C-methyl-D-erythritol <=> 2-C-Methyl-D-erythritol 2,4-cyclodiphosphate + CMP (R05637, EC 4.6.1.12). Catalysed by 2-C-methyl-D-erythritol 2,4-cyclodiphosphate synthase: ispF (SG35_005165).
6. 2-C-Methyl-D-erythritol 2,4-cyclodiphosphate <=> 1-Hydroxy-2-methyl-2-butenyl 4-diphosphate. 2-C-Methyl-D-erythritol 2,4-cyclodiphosphate + 2 Reduced ferredoxin <=> 1-Hydroxy-2-methyl-2-butenyl 4-diphosphate + H2O + 2 Oxidized ferredoxin (R08689, EC 1.17.7.1). Catalysed by (E)-4-hydroxy-3-methylbut-2-enyl-diphosphate synthase: ispG (SG35_004370). Alternatively: 1-Hydroxy-2-methyl-2-butenyl 4-diphosphate + H2O + Oxidized flavodoxin <=> 2-C-Methyl-D-erythritol 2,4-cyclodiphosphate + Reduced flavodoxin (R10859, EC 1.17.7.3). Catalysed by (E)-4-hydroxy-3-methylbut-2-enyl-diphosphate synthase: ispG.
7. 1-Hydroxy-2-methyl-2-butenyl 4-diphosphate <=> Isopentenyl diphosphate. 1-Hydroxy-2-methyl-2-butenyl 4-diphosphate + 2 Reduced ferredoxin + 2 H+ <=> Isopentenyl diphosphate + 2 Oxidized ferredoxin + H2O (R05884, EC 1.17.7.4). Catalysed by 4-hydroxy-3-methylbut-2-en-1-yl diphosphate reductase: ispH (SG35_022190).
8. Isopentenyl diphosphate <=> Dimethylallyl diphosphate. Reaction R01123. No gene is listed for this step.

## Pimeloyl-ACP biosynthesis, BioC-BioH pathway, malonyl-ACP => pimeloyl-ACP (module M00572, partly present)
1. Malonyl-[acyl-carrier protein] <=> Malonyl-[acp] methyl ester. S-Adenosyl-L-methionine + Malonyl-[acyl-carrier protein] <=> S-Adenosyl-L-homocysteine + Malonyl-[acp] methyl ester (R09543, EC 2.1.1.197). Catalysed by malonyl-CoA O-methyltransferase: bioC (SG35_013660).
2. Malonyl-[acp] methyl ester <=> 3-Ketoglutaryl-[acp] methyl ester. Malonyl-[acp] methyl ester + Malonyl-[acyl-carrier protein] <=> 3-Ketoglutaryl-[acp] methyl ester + CO2 + Acyl-carrier protein (R10115, EC 2.3.1.179, 2.3.1.41). Catalysed by 3-oxoacyl-[acyl-carrier-protein] synthase I: fabB, SG35_031625; 3-oxoacyl-[acyl-carrier-protein] synthase II: fabF.
3. 3-Ketoglutaryl-[acp] methyl ester <=> 3-Hydroxyglutaryl-[acp] methyl ester. 3-Ketoglutaryl-[acp] methyl ester + NADPH + H+ <=> 3-Hydroxyglutaryl-[acp] methyl ester + NADP+ (R10116, EC 1.1.1.100). Catalysed by 3-oxoacyl-[acyl-carrier protein] reductase: fabG, SG35_017530, SG35_021065.
4. 3-Hydroxyglutaryl-[acp] methyl ester <=> Enoylglutaryl-[acp] methyl ester. 3-Hydroxyglutaryl-[acp] methyl ester <=> Enoylglutaryl-[acp] methyl ester + H2O (R10117, EC 4.2.1.59). Catalysed by 3-hydroxyacyl-[acyl-carrier-protein] dehydratase: fabZ.
5. Enoylglutaryl-[acp] methyl ester <=> Glutaryl-[acp] methyl ester. Reaction R10118. No gene is listed for this step.
6. Glutaryl-[acp] methyl ester <=> 3-Ketopimeloyl-[acp] methyl ester. Glutaryl-[acp] methyl ester + Malonyl-[acyl-carrier protein] <=> 3-Ketopimeloyl-[acp] methyl ester + CO2 + Acyl-carrier protein (R10119, EC 2.3.1.179, 2.3.1.41). Catalysed by 3-oxoacyl-[acyl-carrier-protein] synthase I: fabB, SG35_031625; 3-oxoacyl-[acyl-carrier-protein] synthase II: fabF.
7. 3-Ketopimeloyl-[acp] methyl ester <=> 3-Hydroxypimeloyl-[acp] methyl ester. 3-Ketopimeloyl-[acp] methyl ester + NADPH + H+ <=> 3-Hydroxypimeloyl-[acp] methyl ester + NADP+ (R10120, EC 1.1.1.100). Catalysed by 3-oxoacyl-[acyl-carrier protein] reductase: fabG, SG35_017530, SG35_021065.
8. 3-Hydroxypimeloyl-[acp] methyl ester <=> Enoylpimeloyl-[acp] methyl ester. 3-Hydroxypimeloyl-[acp] methyl ester <=> Enoylpimeloyl-[acp] methyl ester + H2O (R10121, EC 4.2.1.59). Catalysed by 3-hydroxyacyl-[acyl-carrier-protein] dehydratase: fabZ.
9. Enoylpimeloyl-[acp] methyl ester <=> Pimeloyl-[acyl-carrier protein] methyl ester. Reaction R10122. No gene is listed for this step.
10. Pimeloyl-[acyl-carrier protein] methyl ester <=> Pimeloyl-[acyl-carrier protein]. Pimeloyl-[acyl-carrier protein] methyl ester + H2O <=> Pimeloyl-[acyl-carrier protein] + Methanol (R09725, EC 3.1.1.85). Catalysed by pimeloyl-[acyl-carrier protein] methyl ester esterase: bioH (SG35_027420).

## Thiamine biosynthesis, prokaryotes, AIR (+ DXP/glycine) => TMP/TPP (module M00895, partly present)
1. Sulfur-carrier protein <=> Adenylyl-[sulfur-carrier protein]. Sulfur-carrier protein + ATP <=> Adenylyl-[sulfur-carrier protein] + Diphosphate (R07459, EC 2.7.7.73). Catalysed by sulfur carrier protein ThiS adenylyltransferase: SG35_004190.
2. Adenylyl-[sulfur-carrier protein] <=> Thiocarboxy-[sulfur-carrier protein]. [Enzyme]-S-sulfanylcysteine + Adenylyl-[sulfur-carrier protein] + Reduced acceptor <=> AMP + Thiocarboxy-[sulfur-carrier protein] + [Enzyme]-cysteine + Acceptor (R07461, EC 2.8.1.4). Catalysed by tRNA uracil 4-sulfurtransferase: thiI (SG35_005665).
3. New starting compound: Glycine <=> Iminoglycine. Glycine + Oxygen <=> Iminoglycine + Hydrogen peroxide (R07463, EC 1.4.3.19). Catalysed by glycine oxidase: thiO (SG35_000745).
4. 1-Deoxy-D-xylulose 5-phosphate + Iminoglycine + Thiocarboxy-[sulfur-carrier protein] <=> 2-[(2R,5Z)-2-Carboxy-4-methylthiazol-5(2H)-ylidene]ethyl phosphate. 1-Deoxy-D-xylulose 5-phosphate + Iminoglycine + Thiocarboxy-[sulfur-carrier protein] <=> 2-[(2R,5Z)-2-Carboxy-4-methylthiazol-5(2H)-ylidene]ethyl phosphate + Sulfur-carrier protein + 2 H2O (R10247, EC 2.8.1.10). Catalysed by thiazole synthase: SG35_000735.
5. 2-[(2R,5Z)-2-Carboxy-4-methylthiazol-5(2H)-ylidene]ethyl phosphate <=> 2-(2-Carboxy-4-methylthiazol-5-yl)ethyl phosphate. Reaction R09977. No gene is listed for this step.
6. New starting compound: Aminoimidazole ribotide <=> 4-Amino-2-methyl-5-(phosphooxymethyl)pyrimidine. Aminoimidazole ribotide + S-Adenosyl-L-methionine <=> 4-Amino-2-methyl-5-(phosphooxymethyl)pyrimidine + 5'-Deoxyadenosine + L-Methionine + Formate + CO (R03472, EC 4.1.99.17). Catalysed by phosphomethylpyrimidine synthase: thiC (SG35_000750).
7. 4-Amino-2-methyl-5-(phosphooxymethyl)pyrimidine <=> 4-Amino-5-hydroxymethyl-2-methylpyrimidine diphosphate. ATP + 4-Amino-2-methyl-5-(phosphooxymethyl)pyrimidine <=> ADP + 4-Amino-5-hydroxymethyl-2-methylpyrimidine diphosphate (R04509, EC 2.7.4.7). Catalysed by hydroxymethylpyrimidine kinase / phosphomethylpyrimidine kinase / thiamine-phosphate diphosphorylase: thiE (SG35_000730).
8. 4-Amino-5-hydroxymethyl-2-methylpyrimidine diphosphate + 2-(2-Carboxy-4-methylthiazol-5-yl)ethyl phosphate <=> Thiamin monophosphate. 4-Amino-5-hydroxymethyl-2-methylpyrimidine diphosphate + 2-(2-Carboxy-4-methylthiazol-5-yl)ethyl phosphate <=> Thiamin monophosphate + Diphosphate + CO2 (R10712, EC 2.5.1.3). Catalysed by hydroxymethylpyrimidine kinase / phosphomethylpyrimidine kinase / thiamine-phosphate diphosphorylase: thiE.
9. Thiamin monophosphate <=> Thiamin diphosphate. ATP + Thiamin monophosphate <=> ADP + Thiamin diphosphate (R00617, EC 2.7.4.16). Catalysed by thiamine-monophosphate kinase: thiL (SG35_007885).

## PreQ1 biosynthesis, GTP => 7-Aminomethyl-7-deazaguanine (module M00988, partly present)
1. GTP <=> Formamidopyrimidine nucleoside triphosphate. Reaction R00428 (folE, SG35_002295), as in step 1 of module M00126.
2. Formamidopyrimidine nucleoside triphosphate <=> 2,5-Diaminopyrimidine nucleoside triphosphate. Reaction R05046 (folE, SG35_002295), as in step 2 of module M00126.
3. 2,5-Diaminopyrimidine nucleoside triphosphate <=> 2,5-Diamino-6-(5'-triphosphoryl-3',4'-trihydroxy-2'-oxopentyl)-amino-4-oxopyrimidine. Reaction R05048 (folE, SG35_002295), as in step 3 of module M00126.
4. 2,5-Diamino-6-(5'-triphosphoryl-3',4'-trihydroxy-2'-oxopentyl)-amino-4-oxopyrimidine <=> 7,8-Dihydroneopterin 3'-triphosphate. Reaction R04639 (folE, SG35_002295), as in step 4 of module M00126.
5. 7,8-Dihydroneopterin 3'-triphosphate <=> 6-Carboxy-5,6,7,8-tetrahydropterin. Reaction R09959. No gene is listed for this step.
6. 6-Carboxy-5,6,7,8-tetrahydropterin <=> 7-Carboxy-7-carbaguanine. 6-Carboxy-5,6,7,8-tetrahydropterin <=> 7-Carboxy-7-carbaguanine + Ammonia (R10002, EC 4.3.99.3). Catalysed by 7-carboxy-7-deazaguanine synthase: queE (SG35_017610).
7. 7-Carboxy-7-carbaguanine <=> 7-Cyano-7-carbaguanine. 2 ATP + Ammonia + 7-Carboxy-7-carbaguanine <=> 2 AMP + 2 Diphosphate + 7-Cyano-7-carbaguanine (R09978, EC 6.3.4.20). Catalysed by 7-cyano-7-deazaguanine synthase: queC (SG35_017615).
8. 7-Cyano-7-carbaguanine <=> 7-Aminomethyl-7-carbaguanine. 7-Aminomethyl-7-carbaguanine + 2 NADP+ <=> 7-Cyano-7-carbaguanine + 2 NADPH + 2 H+ (R07605, EC 1.7.1.13). Catalysed by 7-cyano-7-deazaguanine reductase: queF (SG35_020690).

## De novo pyrimidine biosynthesis, glutamine (+ PRPP) => UMP (module M00051, partly present)
1. L-Glutamine <=> Carbamoyl phosphate. 2 ATP + L-Glutamine + HCO3- + H2O <=> 2 ADP + Orthophosphate + L-Glutamate + Carbamoyl phosphate (R00575, EC 6.3.5.5). Catalysed by carbamoyl-phosphate synthase large subunit: carB (SG35_011655); carbamoyl-phosphate synthase small subunit: carA (SG35_011650).
2. Carbamoyl phosphate <=> N-Carbamoyl-L-aspartate. Carbamoyl phosphate + L-Aspartate <=> Orthophosphate + N-Carbamoyl-L-aspartate (R01397, EC 2.1.3.2). Catalysed by aspartate carbamoyltransferase catalytic subunit: SG35_023500.
3. N-Carbamoyl-L-aspartate <=> (S)-Dihydroorotate. (S)-Dihydroorotate + H2O <=> N-Carbamoyl-L-aspartate (R01993, EC 3.5.2.3). Catalysed by dihydroorotase: pyrC (SG35_013745), SG35_015370.
4. (S)-Dihydroorotate <=> Orotate. (S)-Dihydroorotate + Quinone <=> Orotate + Hydroquinone (R01868, EC 1.3.5.2). Catalysed by dihydroorotate dehydrogenase: pyrD (SG35_016665).
5. Orotate + 5-Phospho-alpha-D-ribose 1-diphosphate <=> Orotidine 5'-phosphate. Orotidine 5'-phosphate + Diphosphate <=> Orotate + 5-Phospho-alpha-D-ribose 1-diphosphate (R01870, EC 2.4.2.10). Catalysed by orotate phosphoribosyltransferase: pyrE (SG35_027405).
6. Orotidine 5'-phosphate <=> UMP. Orotidine 5'-phosphate <=> UMP + CO2 (R00965, EC 4.1.1.23). Catalysed by orotidine-5'-phosphate decarboxylase: pyrF (SG35_015835).

## Pantothenate biosynthesis, valine/L-aspartate => pantothenate (module M00119, partly present)
1. L-Valine <=> 3-Methyl-2-oxobutanoic acid. Reaction R01214 (SG35_027805), as in step 5 of module M00019.
2. 3-Methyl-2-oxobutanoic acid <=> 2-Dehydropantoate. 5,10-Methylenetetrahydrofolate + 3-Methyl-2-oxobutanoic acid + H2O <=> Tetrahydrofolate + 2-Dehydropantoate (R01226, EC 2.1.2.11). Catalysed by 3-methyl-2-oxobutanoate hydroxymethyltransferase: panB (SG35_023620).
3. 2-Dehydropantoate <=> (R)-Pantoate. (R)-Pantoate + NADP+ <=> 2-Dehydropantoate + NADPH + H+ (R02472, EC 1.1.1.169). Catalysed by 2-dehydropantoate 2-reductase: SG35_005670, SG35_011630, SG35_023170.
4. New starting compound: L-Aspartate <=> beta-Alanine. L-Aspartate <=> beta-Alanine + CO2 (R00489, EC 4.1.1.11). Catalysed by aspartate 1-decarboxylase: panP (SG35_023630).
5. (R)-Pantoate + beta-Alanine <=> Pantothenate. ATP + (R)-Pantoate + beta-Alanine <=> AMP + Diphosphate + Pantothenate (R02473, EC 6.3.2.1). Catalysed by pantoate--beta-alanine ligase: SG35_023625.

## Pyrimidine deoxyribonucleotide biosynthesis, UDP => dTTP (module M00938, partly present)
1. UDP <=> dUDP. Reaction R02018 (nrdA, nrdB), as in step 7 of module M00053.
2. dUDP <=> dUTP. Reaction R02331 (ndk), as in step 8 of module M00053.
3. dUTP <=> dUMP. Reaction R02100. No gene is listed for this step.
4. dUMP <=> dTMP. dUMP + 5,10-Methylenetetrahydrofolate <=> Dihydrofolate + dTMP (R02101, EC 2.1.1.45). Catalysed by thymidylate synthase: SG35_006960.
5. dTMP <=> dTDP. ATP + dTMP <=> ADP + dTDP (R02094, EC 2.7.4.9). Catalysed by dTMP kinase: SG35_016765.
6. dTDP <=> dTTP. ATP + dTDP <=> ADP + dTTP (R02093, EC 2.7.4.6). Catalysed by nucleoside-diphosphate kinase: ndk.

## ADP-LDmanHep biosynthesis, sedoheptulose-7P => ADP-LDmanHep (module M00064, partly present)
1. Sedoheptulose 7-phosphate <=> D-glycero-beta-D-manno-Heptose 7-phosphate (R05645, EC 5.3.1.28). Catalysed by D-sedoheptulose 7-phosphate isomerase: SG35_010180.
2. D-glycero-beta-D-manno-Heptose 7-phosphate <=> D-glycero-beta-D-manno-Heptose 1,7-bisphosphate. ATP + D-glycero-beta-D-manno-Heptose 7-phosphate <=> ADP + D-glycero-beta-D-manno-Heptose 1,7-bisphosphate (R05646, EC 2.7.1.167). Catalysed by D-beta-D-heptose 7-phosphate kinase / D-beta-D-heptose 1-phosphate adenosyltransferase: hldE (SG35_006205).
3. D-glycero-beta-D-manno-Heptose 1,7-bisphosphate <=> D-glycero-beta-D-manno-Heptose 1-phosphate. D-glycero-beta-D-manno-Heptose 1,7-bisphosphate + H2O <=> D-glycero-beta-D-manno-Heptose 1-phosphate + Orthophosphate (R05647, EC 3.1.3.82). Catalysed by D-glycero-D-manno-heptose 1,7-bisphosphate phosphatase: gmhB (SG35_017525).
4. D-glycero-beta-D-manno-Heptose 1-phosphate <=> ADP-D-glycero-beta-D-manno-heptose. ATP + D-glycero-beta-D-manno-Heptose 1-phosphate <=> Diphosphate + ADP-D-glycero-beta-D-manno-heptose (R05644, EC 2.7.7.70). Catalysed by D-beta-D-heptose 7-phosphate kinase / D-beta-D-heptose 1-phosphate adenosyltransferase: hldE.
5. ADP-D-glycero-beta-D-manno-heptose <=> ADP-L-glycero-beta-D-manno-heptose. Reaction R05176. No gene is listed for this step.
